One subsystem of AGORA2 Enterococcus faecalis R712, a genome-scale metabolic model of Enterococcus faecalis R712, version 2.01: 7 reactions and 14 genes.

1. (2E,6E)-farnesyl-diphosphate diphosphate-lyase(alpha-farnesene-forming)
   Farnesyl diphosphate ⇌ alpha-Farnesene + Diphosphate  (cytosol)
   Genes: HMPREF9377_RS07845 or WP_002357582.1

2. Hydroxymethylglutaryl CoA reductase (ir), EC 1.1.1.88
   2 proton + Hydroxymethylglutaryl-CoA + 2 Nicotinamide adenine dinucleotide - reduced → Coenzyme A + (R)-mevalonate + 2 Nicotinamide adenine dinucleotide  (cytosol)
   Genes: HMPREF9377_RS0103265

3. Mevalonate Kinase (ATP) Cytosol
   ATP + (R)-mevalonate → (R)-5-phosphonatomevalonate(3-) + ADP + proton  (cytosol)
   Genes: (WP_002368154.1 or HMPREF9377_RS11690) or (HMPREF9377_RS09165 or WP_002390906.1)

4. Phosphomevalonate Kinase, Cytosol
   (R)-5-phosphonatomevalonate(3-) + ATP → (R)-5-Diphosphomevalonate + ADP  (cytosol)
   Genes: HMPREF9377_RS11680 or WP_002355777.1

5. Diphosphomevalonate Decarboxylase, Cytosol
   (R)-5-Diphosphomevalonate + ATP → ADP + Carbon dioxide + Isopentenyl diphosphate + hydrogenphosphate  (cytosol)
   Genes: HMPREF9377_RS11685 or WP_002355778.1

6. Isopentenyl-Diphosphate D-Isomerase, EC 5.3.3.2
   Isopentenyl diphosphate ⇌ Dimethylallyl diphosphate  (cytosol)
   Genes: HMPREF9377_RS11675

7. Hydroxymethylglutaryl CoA synthase, EC 2.3.3.10
   Coenzyme A + proton + Hydroxymethylglutaryl-CoA ⇌ Acetoacetyl-CoA + Acetyl-CoA + Water  (cytosol)
   Genes: WP_002357756.1 or HMPREF9377_RS08255

Genes: HMPREF9377_RS11685, WP_002355778.1, HMPREF9377_RS07845, WP_002357582.1, HMPREF9377_RS0103265, WP_002357756.1, HMPREF9377_RS08255, HMPREF9377_RS11675, WP_002368154.1, HMPREF9377_RS11690, HMPREF9377_RS09165, WP_002390906.1, HMPREF9377_RS11680, WP_002355777.1

Subsystem: Squalene and cholesterol synthesis